Cardiolipin Biosynthesis CL(18:1(11Z)/20:4(5Z,8Z,11Z,14Z)/18:1(9Z)/20:4(5Z,8Z,11Z,14Z)) (SMP0028725, PW029602)

Organism: Homo sapiens
Category: Metabolic

Summary:
Cardiolipin (CL) is an important component of the inner mitochondrial membrane where it constitutes about 20% of the total lipid composition. It is essential for the optimal function of numerous enzymes that are involved in mitochondrial energy metabolism. (Wikipedia) Cardiolipin biosynthesis occurs mainly in the mitochondria, but there also exists an alternative synthesis route for CDP-diacylglycerol that takes place in the endoplasmic reticulum. This second route may supplement this pathway. All membrane-localized enzymes are coloured dark green in the image. First, dihydroxyacetone phosphate (or glycerone phosphate) from glycolysis is used by the cytosolic enzyme glycerol-3-phosphate dehydrogenase [NAD(+)] to synthesize sn-glycerol 3-phosphate. Second, the mitochondrial outer membrane enzyme glycerol-3-phosphate acyltransferase esterifies an acyl-group to the sn-1 position of sn-glycerol 3-phosphate to form 1-acyl-sn-glycerol 3-phosphate (lysophosphatidic acid or LPA). Third, the enzyme 1-acyl-sn-glycerol-3-phosphate acyltransferase converts LPA into phosphatidic acid (PA or 1,2-diacyl-sn-glycerol 3-phosphate) by esterifying an acyl-group to the sn-2 position of the glycerol backbone. PA is then transferred to the inner mitochondrial membrane to continue cardiolipin synthesis. Fourth, magnesium-dependent phosphatidate cytidylyltransferase catalyzes the conversion of PA into CDP-diacylglycerol. Fifth, CDP-diacylglycerol--glycerol-3-phosphate 3-phosphatidyltransferase synthesizes phosphatidylglycerophosphate (PGP). Sixth, phosphatidylglycerophosphatase and protein-tyrosine phosphatase dephosphorylates PGP to form phosphatidylglycerol (PG). Last, cardiolipin synthase catalyzes the synthesis of cardiolipin by transferring a phosphatidyl group from a second CDP-diacylglycerol to PG. It requires a divalent metal cation cofactor.

Reactions:
1. NADH + Dihydroxyacetone phosphate + Hydrogen Ion => NAD + Glycerol 3-phosphate; catalysed by Glycerol-3-phosphate dehydrogenase [NAD(+)], cytoplasmic (GPD1)
2. Glycerol 3-phosphate + cis-Vaccenoyl-CoA => Coenzyme A + LPA(18:1(11Z)/0:0); catalysed by Glycerol-3-phosphate acyltransferase 1, mitochondrial (GPAM)
3. Arachidonyl-CoA + LPA(18:1(11Z)/0:0) => Coenzyme A + PA(18:1(11Z)/20:4(5Z,8Z,11Z,14Z)); catalysed by 1-acyl-sn-glycerol-3-phosphate acyltransferase epsilon (AGPAT5)
4. Cytidine triphosphate + PA(18:1(11Z)/20:4(5Z,8Z,11Z,14Z)) => CDP-DG(18:1(11Z)/20:4(5Z,8Z,11Z,14Z)) + Pyrophosphate; catalysed by Phosphatidate cytidylyltransferase 2 (CDS2); EC 2.7.7.41
5. CDP-DG(18:1(11Z)/20:4(5Z,8Z,11Z,14Z)) + Glycerol 3-phosphate => Cytidine monophosphate + PGP(18:1(11Z)/20:4(5Z,8Z,11Z,14Z)); catalysed by CDP-diacylglycerol--glycerol-3-phosphate 3-phosphatidyltransferase, mitochondrial (PGS1); EC 2.7.8.5
6. Water + PGP(18:1(11Z)/20:4(5Z,8Z,11Z,14Z)) => PG(18:1(11Z)/20:4(5Z,8Z,11Z,14Z)) + Phosphate; catalysed by Phosphatidylglycerophosphatase and protein-tyrosine phosphatase 1 (PTPMT1)
7. PG(18:1(11Z)/20:4(5Z,8Z,11Z,14Z)) + CDP-DG(18:1(9Z)/20:4(5Z,8Z,11Z,14Z)) => Cytidine monophosphate + CL(18:1(11Z)/20:4(5Z,8Z,11Z,14Z)/18:1(9Z)/20:4(5Z,8Z,11Z,14Z)); catalysed by Cardiolipin synthase (CRLS1)

Linked pathways:
Glycolysis via Dihydroxyacetone phosphate

Proteins:
Phosphatidate cytidylyltransferase 2 (CDS2, O95674); Cardiolipin synthase (CRLS1, Q9UJA2); CDP-diacylglycerol--glycerol-3-phosphate 3-phosphatidyltransferase, mitochondrial (PGS1, Q32NB8); Glycerol-3-phosphate acyltransferase 1, mitochondrial (GPAM, Q9HCL2); Glycerol-3-phosphate dehydrogenase [NAD(+)], cytoplasmic (GPD1, P21695); Phosphatidylglycerophosphatase and protein-tyrosine phosphatase 1 (PTPMT1, Q8WUK0); 1-acyl-sn-glycerol-3-phosphate acyltransferase epsilon (AGPAT5, Q9NUQ2)

Metabolites:
Arachidonyl-CoA; CDP-DG(18:1(11Z)/20:4(5Z,8Z,11Z,14Z)); CDP-DG(18:1(9Z)/20:4(5Z,8Z,11Z,14Z)); CL(18:1(11Z)/20:4(5Z,8Z,11Z,14Z)/18:1(9Z)/20:4(5Z,8Z,11Z,14Z)); Coenzyme A; Cytidine monophosphate; Cytidine triphosphate; Dihydroxyacetone phosphate; Glycerol 3-phosphate; Hydrogen Ion; LPA(18:1(11Z)/0:0); NAD; NADH; PA(18:1(11Z)/20:4(5Z,8Z,11Z,14Z)); PG(18:1(11Z)/20:4(5Z,8Z,11Z,14Z)); PGP(18:1(11Z)/20:4(5Z,8Z,11Z,14Z)); Phosphate; Pyrophosphate; Water; cis-Vaccenoyl-CoA

References:
PMID 16678169, PMID 21173190, PMID 22409430, PMID 18238778, PMID 16460752, PMID 24549054, PMID 7772607, PMID 14702039, PMID 17974005